One subsystem of 1631871.0 (lanl/friendlyNets), a genome-scale metabolic model of Weissella thailandensis: 9 reactions and 6 genes.
The model file names no subsystems; reactions are grouped by the subsystem or pathway that their identifiers have in BiGG, VMH, KEGG or MetaCyc, so a group may be only a fragment of its pathway.

- NADP + 5-10-Methylenetetrahydrofolate <=> 5-10-Methenyltetrahydrofolate + NADPH in the cytosol. 5,10-methylenetetrahydrofolate:NADP+ oxidoreductase (EC 1.5.1.5), encoded by WP_075270083.1.
- H2O + 5-10-Methenyltetrahydrofolate <=> H+ + 10-Formyltetrahydrofolate in the cytosol. 5,10-Methenyltetrahydrofolate 5-hydrolase(decyclizing) (EC 3.5.4.9), encoded by WP_075270083.1.
- N-Formyl-GAR + 2 H+ + Tetrahydrofolate <=> GAR + H2O + 5-10-Methenyltetrahydrofolate in the cytosol. rxn03005 (EC 2.1.2.2), encoded by WP_075268991.1.
- H2O + 5-10-Methenyltetrahydrofolate <=> H+ + 5-Formyltetrahydrofolate in the cytosol. S-Aminomethyldihydrolipoylprotein:(6S)-tetrahydrofolate aminomethyltransferase (ammonia-forming) (EC 2.1.2.10), encoded by WP_075270366.1.
- 5-Formyltetrahydrofolate + ATP => ADP + Phosphate + 5-10-Methenyltetrahydrofolate in the cytosol. 5-Formyltetrahydrofolate cyclo-ligase (ADP-forming) (EC 6.3.3.2), encoded by WP_075270179.1.
- Formate + ATP + Tetrahydrofolate => ADP + Phosphate + 10-Formyltetrahydrofolate in the cytosol. Formate:tetrahydrofolate ligase (ADP-forming) (EC 6.3.4.3), encoded by WP_075270036.1.
- NADP + Tetrahydrofolate <=> NADPH + H+ + Dihydrofolate in the cytosol. 5,6,7,8-Tetrahydrofolate:NADP+ oxidoreductase (EC 1.5.1.3), encoded by WP_075269489.1.
- Dihydrofolate + NADP <=> Folate + NADPH + H+ in the cytosol. Dihydrofolate:NADP+ oxidoreductase (EC 1.5.1.3), encoded by WP_075269489.1.
- NADPH + H+ + 5-10-Methylenetetrahydrofolate => NADP + 5-Methyltetrahydrofolate in the cytosol. 5-methyltetrahydrofolate:NADP+ oxidoreductase (EC 1.5.1.20), no gene assigned.

Subsystem: One carbon pool by folate